pyruvate fermentation to acetate II in an organism or community that the file does not name
Subsystem of GCA_025148125.1 (dienerlab/2026_strain_course), a genome-scale metabolic model of an organism or community that the file does not name. It holds 4 reactions and 2 genes.

1. pyruvate:NAD+ 2-oxidoreductase (CoA-acetylating), EC 1.2.1.104
   Pyruvate + NAD + CoA → CO2 + NADH + Acetyl-CoA  (cytosol)

2. acetyl-CoA:phosphate acetyltransferase, EC 2.3.1.8
   Phosphate + Acetyl-CoA ⇌ CoA + Acetylphosphate  (cytosol)
   Genes: CP102267_1_1434

3. ATP:acetate phosphotransferase, EC 2.7.2.1
   ATP + Acetate ⇌ ADP + Acetylphosphate  (cytosol)
   Genes: CP102267_1_1435

4. ATP:propanoate phosphotransferase, EC 2.7.2.15, 2.7.2.1
   ATP + Propionate ⇌ ADP + Propionyl phosphate  (cytosol)
   Genes: CP102267_1_1435